One subsystem of B_wexlerae (DriesClose/Validation-PaRMMoSaHN), a genome-scale metabolic model of an organism or community that the file does not name: 44 reactions and 7 genes.

1. 2,5-dioxopentanoate:NADP+ 5-oxidoreductase, EC 1.2.1.3, 1.1.1.70
   H2O + NADP + 2,5-Dioxopentanoate ⇌ 2 H+ + 2-Oxoglutarate + NADPH  (cytosol)
   Genes: KMAKEL_18435

2. Ethanol:NAD+ oxidoreductase, EC 1.1.1.1
   NAD + Ethanol ⇌ H+ + NADH + Acetaldehyde  (cytosol)
   Genes: KMAKEL_11665

3. Acetaldehyde:NAD+ oxidoreductase, EC 1.2.1.3, 1.1.1.70
   H2O + NAD + Acetaldehyde → 2 H+ + NADH + Acetate  (cytosol)
   Genes: KMAKEL_18435

4. Acetate:CoA ligase (AMP-forming), EC 6.2.1.1
   ATP + CoA + Acetate → PPi + H+ + AMP + Acetyl-CoA  (cytosol)

5. ATP:acetate adenylyltransferase, EC 6.2.1.1
   ATP + Acetate → PPi + Acetyl adenylate  (cytosol)

6. acetyl adenylate:CoA acetyltransferase, EC 6.2.1.1
   CoA + Acetyl adenylate → H+ + AMP + Acetyl-CoA  (cytosol)

7. aldehyde dehydrogenase, putative / antiquitin, putative, EC 1.2.1.3, 1.1.1.70
   H2O + NADP + Acetaldehyde → 2 H+ + NADPH + Acetate  (cytosol)
   Genes: KMAKEL_18435

8. 3-aminopropanal:NAD+ oxidoreductase, EC 1.2.1.3, 1.1.1.70
   2 H+ + NADH + beta-Alanine ⇌ H2O + NAD + 3-Aminopropanal  (cytosol)
   Genes: KMAKEL_18435

9. Glycerol:NAD+ oxidoreductase, EC 1.1.1.1
   NAD + Glycerol ⇌ H+ + NADH + D-Glyceraldehyde  (cytosol)
   Genes: KMAKEL_11665 or KMAKEL_16290

10. D-Glyceraldehyde:NAD+ oxidoreductase, EC 1.2.1.3, 1.1.1.70
   H2O + NAD + D-Glyceraldehyde → 2 H+ + NADH + Glycerate  (cytosol)
   Genes: KMAKEL_18435

11. 4-Aminobutyraldehyde:NAD+ oxidoreductase, EC 1.2.1.3, 1.1.1.70
   H2O + NADP + 4-Aminobutanal → 2 H+ + NADPH + GABA  (cytosol)
   Genes: KMAKEL_18435

12. Retinol:NAD+ oxidoreductase, EC 1.1.1.1
   NAD + Retinol ⇌ H+ + NADH + Retinal  (cytosol)
   Genes: KMAKEL_11665

13. Propane-1,3-diol:NAD+ 1-oxidoreductase, EC 1.1.1.1
   H+ + NADH + Propanal ⇌ NAD + Optal  (cytosol)
   Genes: KMAKEL_02405 or KMAKEL_07150 or KMAKEL_11665 or KMAKEL_13690 or KMAKEL_18440

14. 4-aminobutanal:NAD+ 1-oxidoreductase, EC 1.2.1.3, 1.1.1.70
   H2O + NAD + 4-Aminobutanal → 2 H+ + NADH + GABA  (cytosol)
   Genes: KMAKEL_18435

15. Phenylethylalcohol:NAD+ oxidoreductase, EC 1.1.1.1
   NAD + 2-phenylethanol ⇌ H+ + NADH + alpha-Tolualdehyde  (cytosol)
   Genes: KMAKEL_11665

16. Indole-3-acetaldehyde:NAD+ oxidoreductase, EC 1.2.1.3, 1.1.1.70
   H2O + NAD + Indoleacetaldehyde ⇌ 2 H+ + NADH + Indoleacetate  (cytosol)
   Genes: KMAKEL_18435

17. 2-Propyn-1-al:NAD+ oxidoreductase, EC 1.2.1.3, 1.1.1.70
   H2O + NAD + 2-Propyn-1-al ⇌ 2 H+ + NADH + Propynoate  (cytosol)
   Genes: KMAKEL_18435

18. D-Glucuronolactone:NAD+ oxidoreductase, EC 1.2.1.3, 1.1.1.70
   2 H2O + NAD + Glucurone → 3 H+ + NADH + D-Glucarate  (cytosol)
   Genes: KMAKEL_18435

19. 4-Trimethylammoniobutanal:NAD+ 1-oxidoreductase, EC 1.2.1.3, 1.1.1.70
   H2O + NAD + 4-Trimethylammoniobutanal ⇌ 2 H+ + NADH + gamma-butyrobetaine  (cytosol)
   Genes: KMAKEL_18435

20. 3,4-Dihydroxyphenylacetaldehyde:NAD+ oxidoreductase, EC 1.2.1.3, 1.1.1.70
   H2O + NAD + Protocatechuatealdehyde ⇌ 2 H+ + NADH + Homoprotocatechuate  (cytosol)
   Genes: KMAKEL_18435

21. (S)-Methylmalonate semialdehyde:NAD+ oxidoreductase, EC 1.2.1.3, 1.1.1.70
   H2O + NAD + 3-Oxo-2-methylpropanoate ⇌ 2 H+ + NADH + Methylmalonate  (cytosol)
   Genes: KMAKEL_18435

22. Imidazole acetaldehyde:NAD+ oxidoreductase, EC 1.2.1.3, 1.1.1.70
   H2O + NAD + Imidazole acetaldehyde ⇌ 2 H+ + NADH + 4-Imidazoleacetate  (cytosol)
   Genes: KMAKEL_18435

23. 4-Hydroxyphenylethanol:NAD+ oxidoreductase, EC 1.1.1.1
   NAD + Tyrosol ⇌ H+ + NADH + 4-Hydroxyphenylacetaldehyde  (cytosol)
   Genes: KMAKEL_11665

24. rxn03282, EC 1.1.1.1
   NAD + 5beta-Cholestane-3alpha,7alpha,26-triol ⇌ H+ + NADH + 3alpha,7alpha-Dihydroxy-5beta-cholestan-26-al  (cytosol)
   Genes: KMAKEL_11665

25. 3alpha,7alpha-Dihydroxy-5beta-cholestan-26-al:NAD+ oxidoreductase, EC 1.2.1.3, 1.1.1.70
   H2O + NAD + 3alpha,7alpha-Dihydroxy-5beta-cholestan-26-al ⇌ 2 H+ + NADH + 3alpha,7alpha-Dihydroxy-5beta-cholestanate  (cytosol)
   Genes: KMAKEL_18435

26. 3,4-Dihydroxyphenylethyleneglycol:NAD+ oxidoreductase, EC 1.1.1.1
   NAD + 3,4-Dihydroxyphenylethyleneglycol ⇌ H+ + NADH + 3,4-Dihydroxymandelaldehyde  (cytosol)
   Genes: KMAKEL_11665

27. 3,4-Dihydroxymandelaldehyde:NAD+ oxidoreductase, EC 1.2.1.3, 1.1.1.70
   H2O + NAD + 3,4-Dihydroxymandelaldehyde ⇌ 2 H+ + NADH + Dihydroxymandelic acid  (cytosol)
   Genes: KMAKEL_18435

28. 3-Methoxy-4-hydroxyphenylglycolaldehyde:NAD+ oxidoreductase, EC 1.2.1.3, 1.1.1.70
   H2O + NAD + 3-Methoxy-4-hydroxyphenylglycolaldehyde ⇌ 2 H+ + NADH + Vanillylmandelic acid  (cytosol)
   Genes: KMAKEL_18435

29. 5-Hydroxyindoleacetaldehyde:NAD+ oxidoreductase, EC 1.2.1.3, 1.1.1.70
   H2O + NAD + 5-Hydroxyindoleacetaldehyde ⇌ 2 H+ + NADH + 5-Hydroxyindoleacetate  (cytosol)
   Genes: KMAKEL_18435

30. N4-Acetylaminobutanal:NAD+ oxidoreductase, EC 1.2.1.3, 1.1.1.70
   H2O + NAD + N4-Acetylaminobutanal ⇌ 2 H+ + NADH + 4-Acetamidobutanoate  (cytosol)
   Genes: KMAKEL_18435

31. Chloroacetaldehyde:NAD+ oxidoreductase, EC 1.2.1.3, 1.1.1.70
   H2O + NAD + 2-Chloroethanal ⇌ 2 H+ + NADH + Chloroacetic acid  (cytosol)
   Genes: KMAKEL_18435

32. 3-Methylbutanol:NAD(P) oxidoreductase, EC 1.1.1.1
   NAD + Isoamyl alcohol ⇌ H+ + NADH + 3-Methylbutanal  (cytosol)
   Genes: KMAKEL_11665

33. Aldehyde:NAD+ oxidoreductase, EC 1.2.1.3, 1.1.1.70
   H2O + NAD + Perillaldehyde ⇌ 2 H+ + NADH + Perillic acid  (cytosol)
   Genes: KMAKEL_18435

34. 1-hydroxymethylnaphthalene:NAD+ oxidoreductase, EC 1.1.1.1
   NAD + 1-Naphthalenemethanol ⇌ H+ + NADH + 1-Naphthaldehyde  (cytosol)
   Genes: KMAKEL_11665

35. (2-naphthyl)methanol:NAD+ oxidoreductase, EC 1.1.1.1
   NAD + (2-Naphthyl)methanol ⇌ H+ + NADH + 2-Naphthaldehyde  (cytosol)
   Genes: KMAKEL_11665

36. Trichloroethanol:NAD+ oxidoreductase, EC 1.1.1.1
   H+ + NADH + Chloral hydrate → H2O + NAD + Trichloroethanol  (cytosol)
   Genes: KMAKEL_11665

37. 1-octanal dehydrogenase (NAD+), EC 1.2.1.3, 1.1.1.70
   H2O + NAD + octanal ⇌ 2 H+ + NADH + octanoate  (cytosol)
   Genes: KMAKEL_18435

38. fatty aldehyde dehydrogenase, EC 1.2.1.3, 1.1.1.70
   H2O + NAD + 1-Octanal ⇌ 2 H+ + NADH + octanoate  (cytosol)
   Genes: KMAKEL_18435

39. alcophosphamide:NAD+ oxidoreductase, EC 1.1.1.1
   H+ + NADH + Aldophosphamide ⇌ NAD + Alcophosphamide  (cytosol)
   Genes: KMAKEL_11665

40. 2-phenyl-1,3-propanediol monocarbamate:NAD+ oxidoreductase, EC 1.1.1.1
   NAD + 2-Phenyl-1,3-propanediol monocarbamate ⇌ H+ + NADH + 3-Carbamoyl-2-phenylpropionaldehyde  (cytosol)
   Genes: KMAKEL_11665

41. 4-hydroxy-5-phenyltetrahydro-1,3-oxazin-2-one:NAD+ oxidoreductase, EC 1.1.1.1
   NAD + 4-Hydroxy-5-phenyltetrahydro-1,3-oxazin-2-one ⇌ H+ + NADH + 5-Phenyl-1,3-oxazinane-2,4-dione  (cytosol)
   Genes: KMAKEL_11665

42. trans-3-Chloro-2-propene-1-ol:NAD+ oxidoreductase, EC 1.1.1.1
   NAD + trans-3-Chloro-2-propene-1-ol ⇌ H+ + NADH + 3-Chloroallyl aldehyde  (cytosol)
   Genes: KMAKEL_11665

43. cis-3-Chloro-2-propene-1-ol:NAD+ oxidoreductase, EC 1.1.1.1
   NAD + cis-3-Chloro-2-propene-1-ol ⇌ H+ + NADH + cis-3-Chloroallyl aldehyde  (cytosol)
   Genes: KMAKEL_11665

44. 3-Butyn-1-al:NAD+ oxidoreductase, EC 1.2.1.3, 1.1.1.70
   H2O + NAD + 3-Butyn-1-al ⇌ 2 H+ + NADH + 3-Butynoate  (cytosol)
   Genes: KMAKEL_18435

Subsystem: ethanol degradation II